AGORA2 Escherichia coli O25b H4 ST131 str EC958: Nucleotide interconversion
Organism: Escherichia coli O25b H4 ST131 str EC958
77 reactions and 48 genes.

1. 2,3-Cyclic UMP 3-nucleotidohydrolase (23PDE2), EC 3.1.4.16
   2,3-cyclic UMP(1-) + H2O -> 3-UMP(2-) + H+  (cytosol)
   Genes: EC958_RS24275

2. 2,3-Cyclic CMP 3-nucleotidohydrolase (23PDE4), EC 3.1.4.16
   2,3-Cyclic CMP + H2O -> 3-cmp + H+  (cytosol)
   Genes: EC958_RS24275

3. 2,3-Cyclic AMP 3-nucleotidohydrolase (23PDE7), EC 3.1.4.16
   2,3-Cyclic AMP + H2O -> 3-AMP(2-) + H+  (cytosol)
   Genes: EC958_RS24275

4. 2,3-Cyclic GMP 3-nucleotidohydrolase (23PDE9), EC 3.1.4.16
   2,3-Cyclic GMP + H2O -> 3-GMP + H+  (cytosol)
   Genes: EC958_RS24275

5. Adenylate Kinase (ADK1), EC 2.7.4.3
   AMP + ATP <-> 2 ADP  (cytosol)
   Genes: 941322.6.619_17.peg

6. adenylate kinase (Inorganic triphosphate) (ADK2), EC 2.7.4.3
   AMP + triphosphate(5-) <-> ADP + Diphosphate  (cytosol)
   Genes: EC958_RS02475

7. Adentylate Kinase (GTP) (ADK3), EC 2.7.4.10, 2.7.4.4
   AMP + GTP <-> ADP + GDP  (cytosol)
   Genes: 941322.6.619_17.peg

8. Adenylate Cyclase (ADNCYC), EC 4.6.1.1
   ATP -> 3,5-cyclic AMP(1-) + Diphosphate  (cytosol)
   Genes: (EC958_RS21845 or EC958_RS17605) or (EC958_RS17605 or EC958_RS21845)

9. ADPribose Diphosphatase (ADPRDP), EC 3.6.1.13
   ADPribose + H2O -> AMP + 2 H+ + alpha-D-Ribose 5-phosphate  (cytosol)
   Genes: EC958_RS17490

10. AMP nucleosidase (AMPN), EC 3.2.2.4
   AMP + H2O -> Adenine + alpha-D-Ribose 5-phosphate  (cytosol)
   Genes: EC958_RS11485

11. adenine deaminase (ADD), EC 3.5.4.2
   Adenine + H2O + H+ -> Hypoxanthine + Ammonium  (cytosol)
   Genes: EC958_RS21145

12. hypoxanthine dehydrogenase (HXAND), EC 1.17.1.4
   H2O + Hypoxanthine + NAD+ -> H+ + NADH + Xanthine  (cytosol)
   Genes: EC958_RS15965 or EC958_RS15970 or EC958_RS15975

13. Purine-Nucleoside Phosphorylase (Xanthosine) (PUNP7), EC 2.4.2.-, 2.4.2.1
   phosphate + xanthosine <-> alpha-D-Ribose 1-phosphate + Xanthine  (cytosol)
   Genes: EC958_RS25470 or EC958_RS13840

14. Purine-Nucleoside Phosphorylase (Adenosine) (PUNP1), EC 2.4.2.1
   Adenosine + phosphate <-> Adenine + alpha-D-Ribose 1-phosphate  (cytosol)
   Genes: EC958_RS25470 or EC958_RS13840

15. Ap4A hydrolase (AP4AH), EC 3.6.1.41
   P(1),P(4)-bis(5-adenosyl) tetraphosphate(4-) + H2O -> 2 ADP + 2 H+  (cytosol)
   Genes: EC958_RS00280

16. 3, 5-Bisphosphate Nucleotidase (BPNT), EC 3.1.3.7, 3.1.3.97
   H2O + adenosine 3,5-bismonophosphate(4-) -> AMP + phosphate  (cytosol)
   Genes: EC958_RS24280

17. ATPcytidine 5-Phosphotransferase (CYTDK1), EC 2.7.1.213, 2.7.1.48
   ATP + Cytidine -> ADP + CMP + H+  (cytosol)
   Genes: EC958_RS12135

18. cytidine kinase (GTP) (CYTDK2), EC 2.7.1.213, 2.7.1.48
   Cytidine + GTP -> CMP + GDP + H+  (cytosol)
   Genes: EC958_RS12135

19. Cytidylate Kinase (CMP) (CYTK1), EC 2.7.4.14, 2.7.4.25
   ATP + CMP <-> ADP + CDP  (cytosol)
   Genes: EC958_RS05175

20. adenylate kinase (CTP) (ADK5)
   AMP + CTP <-> ADP + CDP  (cytosol)
   Genes: 941322.6.619_17.peg

21. Nucleoside-Diphosphate Kinase (ATP:CDP) (NDPK3), EC 2.7.4.6
   ATP + CDP <-> ADP + CTP  (cytosol)
   Genes: EC958_RS14315

22. dCTP deaminase (DCTPD2), EC 3.5.4.13
   CTP + H2O + H+ -> Ammonium + UTP  (cytosol)
   Genes: EC958_RS12130

23. CTP Synthase (NH3) (CTPS1), EC 6.3.4.2
   ATP + Ammonium + UTP -> ADP + CTP + 2 H+ + phosphate  (cytosol)
   Genes: EC958_RS15445

24. ribonucleoside-triphosphate reductase (CTP) (RNTR3), EC 1.17.4.2
   CTP + Reduced thioredoxin -> dCTP + H2O + Oxidized thioredoxin  (cytosol)
   Genes: EC958_RS24390

25. adenylate kinase (dCTP) (ADK8)
   AMP + dCTP <-> ADP + dCDP  (cytosol)
   Genes: 941322.6.619_17.peg

26. Cytidylate Kinase (dCMP) (CYTK2), EC 2.7.4.13, 2.7.4.14, 2.7.4.25
   ATP + dCMP <-> ADP + dCDP  (cytosol)
   Genes: EC958_RS05175

27. Nucleoside-Diphosphate Kinase (ATP:dCDP) (NDPK7), EC 2.7.4.6
   ATP + dCDP <-> ADP + dCTP  (cytosol)
   Genes: EC958_RS14315

28. dCTP deaminase (DCTPD), EC 3.5.4.13
   dCTP + H2O + H+ -> dUTP + Ammonium  (cytosol)
   Genes: EC958_RS12130

29. adenylate kinase (dUTP) (ADK11)
   AMP + dUTP <-> ADP + dUDP  (cytosol)
   Genes: 941322.6.619_17.peg

30. Nucleoside-Diphosphate Kinase (ATP:dUDP) (NDPK6), EC 2.7.4.6
   ATP + dUDP <-> ADP + dUTP  (cytosol)
   Genes: EC958_RS14315

31. UTPcytidine 5-phosphotransferase (CYTDK4), EC 2.7.1.48
   Cytidine + UTP -> CMP + H+ + UDP  (cytosol)
   Genes: EC958_RS12135

32. Nucleoside-Diphosphate Kinase (ATP:UDP) (NDPK2), EC 2.7.4.6
   ATP + UDP <-> ADP + UTP  (cytosol)
   Genes: 941322.6.2862_16.peg

33. ribonucleoside-triphosphate reductase (UTP) (RNTR4), EC 1.17.4.2
   Reduced thioredoxin + UTP -> dUTP + H2O + Oxidized thioredoxin  (cytosol)
   Genes: EC958_RS24390

34. Uridine triphosphate:AMP phosphotransferase (UTPATPT), EC 2.7.4.10
   AMP + UTP <-> ADP + UDP  (cytosol)
   Genes: 941322.6.619_17.peg

35. Ribonucleoside-Diphosphate Reductase (CDP) (RNDR3), EC 1.17.4.1
   CDP + Reduced thioredoxin -> dCDP + H2O + Oxidized thioredoxin  (cytosol)
   Genes: EC958_RS13015 or (EC958_RS14895 and EC958_RS14890 and EC958_RS14885) or EC958_RS13010

36. Deoxyguanylate Kinase (dGMP:ATP) (DGK1), EC 2.7.4.12, 2.7.4.13, 2.7.4.8
   ATP + dGMP <-> ADP + dGDP  (cytosol)
   Genes: EC958_RS23590 or EC958_RS20645

37. adenylate kinase (dGTP) (ADK9)
   AMP + dGTP <-> ADP + dGDP  (cytosol)
   Genes: 941322.6.619_17.peg

38. Nucleoside-Diphosphate Kinase (ATP:dGDP) (NDPK5), EC 2.7.4.6
   ATP + dGDP <-> ADP + dGTP  (cytosol)
   Genes: EC958_RS14315

39. Deoxyuridine Kinase (ATP:Deoxyuridine) (DURIK1), EC 2.7.1.145, 2.7.1.21
   ATP + Deoxyuridine -> ADP + dUMP + H+  (cytosol)
   Genes: EC958_RS07185

40. Thymidylate Synthase (TMDS), EC 2.1.1.45
   dUMP + 5,10-Methylenetetrahydrofolate -> 7,8-Dihydrofolate + dTMP  (cytosol)
   Genes: 941322.6.3168_20.peg

41. DTMP Kinase (DTMPK), EC 2.7.4.12, 2.7.4.13, 2.7.4.9
   ATP + dTMP -> ADP + dTDP  (cytosol)
   Genes: EC958_RS06055

42. adenylate kinase (dTTP) (ADK10)
   AMP + dTTP <-> ADP + dTDP  (cytosol)
   Genes: 941322.6.619_17.peg

43. Nucleoside-Diphosphate Kinase (ATP:dTDP) (NDPK4), EC 2.7.4.6
   ATP + dTDP <-> ADP + dTTP  (cytosol)
   Genes: EC958_RS14315

44. Deoxyuridine Phosphorylase (DURIPP), EC 2.4.2.1, 2.4.2.2, 2.4.2.3, 2.4.2.4
   Deoxyuridine + phosphate <-> 2-Deoxy-D-ribose 1-phosphate + uracil  (cytosol)
   Genes: EC958_RS25470

45. guanosine-5-triphosphate,3-diphosphate diphosphatase (GTPDPDP), EC 3.6.1.40
   Guanosine 3-diphosphate 5-triphosphate + H2O -> H+ + phosphate + Guanosine 3,5-bis(diphosphate)  (cytosol)
   Genes: EC958_RS21695

46. guanosine-3,5-bis(diphosphate) 3-diphosphatase (PPGPPDP), EC 3.1.7.2
   H2O + Guanosine 3,5-bis(diphosphate) -> GDP + Diphosphate  (cytosol)
   Genes: EC958_RS20655 or EC958_RS15455

47. Inosine hydrolase (INSH), EC 3.2.2.8
   H2O + Inosine -> Hypoxanthine + D-ribose  (cytosol)
   Genes: EC958_RS12620 or EC958_RS00155

48. Nucleoside-Diphosphate Kinase (ATP:GDP) (NDPK1), EC 2.7.4.6
   ATP + GDP <-> ADP + GTP  (cytosol)
   Genes: EC958_RS14315

49. 5-Nucleotidase (dAMP) (NTD6), EC 3.1.3.5, 3.1.3.89
   dAMP(2-) + H2O -> 2-deoxyadenosine + phosphate  (cytosol)
   Genes: EC958_RS22635 or EC958_RS02505

50. Deoxyadenosine Deaminase (DADA), EC 3.5.4.4
   2-deoxyadenosine + H2O + H+ -> Deoxyinosine + Ammonium  (cytosol)
   Genes: EC958_RS08960

51. 5-Nucleotidase (AMP) (NTD7), EC 3.1.3.5
   AMP + H2O -> Adenosine + phosphate  (cytosol)
   Genes: EC958_RS02505 or EC958_RS22635

52. 5-Nucleotidase (dGMP) (NTD8), EC 3.1.3.5, 3.1.3.89
   dGMP + H2O -> Deoxyguanosine + phosphate  (cytosol)
   Genes: EC958_RS22635 or EC958_RS02505

53. Ribonucleoside-Diphosphate Reductase (ADP) (RNDR1), EC 1.17.4.1
   ADP + Reduced thioredoxin -> dADP + H2O + Oxidized thioredoxin  (cytosol)
   Genes: EC958_RS13015 or (EC958_RS14895 and EC958_RS14890 and EC958_RS14885) or EC958_RS13010

54. adenylate kinase (dATP) (ADK7)
   AMP + dATP <-> ADP + dADP  (cytosol)
   Genes: 941322.6.619_17.peg

55. guanylate kinase (GMPdATP) (GK2), EC 2.7.4.8
   dATP + GMP <-> dADP + GDP  (cytosol)
   Genes: EC958_RS23590 or EC958_RS20645

56. Nucleoside-Diphosphate Kinase (ATP:dADP) (NDPK8), EC 2.7.4.6
   ATP + dADP <-> ADP + dATP  (cytosol)
   Genes: EC958_RS14315

57. ATP:AMP Phosphotransferase Ec:2.7.4.11 (r0345)
   ATP + dAMP(2-) <-> ADP + dADP  (cytosol)
   Genes: EC958_RS02475

58. Ribonucleoside-Diphosphate Reductase (GDP) (RNDR2), EC 1.17.4.1
   GDP + Reduced thioredoxin -> dGDP + H2O + Oxidized thioredoxin  (cytosol)
   Genes: EC958_RS13015 or (EC958_RS14885 and EC958_RS14890 and EC958_RS14895) or EC958_RS13010

59. Ribonucleoside-Diphosphate Reductase (UDP) (RNDR4), EC 1.17.4.1
   Reduced thioredoxin + UDP -> dUDP + H2O + Oxidized thioredoxin  (cytosol)
   Genes: EC958_RS13015 or (EC958_RS14885 and EC958_RS14890 and EC958_RS14895) or EC958_RS13010

60. ribonucleoside-triphosphate reductase (ATP) (RNTR1), EC 1.17.4.2
   ATP + Reduced thioredoxin -> dATP + H2O + Oxidized thioredoxin  (cytosol)
   Genes: EC958_RS24390

61. ribonucleoside-triphosphate reductase (GTP) (RNTR2), EC 1.17.4.2
   GTP + Reduced thioredoxin -> dGTP + H2O + Oxidized thioredoxin  (cytosol)
   Genes: EC958_RS24390

62. Sulfate Adenylyltransferase (SADT), EC 2.7.7.4
   ATP + H+ + sulfate -> 5-adenylyl sulfate(2-) + Diphosphate  (cytosol)
   Genes: 941322.6.3060_9.peg or 941322.6.3061_10.peg

63. Adenylyl-Sulfate Kinase (ADSK), EC 2.7.1.25
   5-adenylyl sulfate(2-) + ATP -> ADP + H+ + Phosphoadenosine phosphosulfate  (cytosol)
   Genes: 941322.6.3059.peg

64. Thymidine Kinase (ATP:Thymidine) (TMDK1), EC 2.7.1.145, 2.7.1.21
   ATP + Thymidine -> ADP + dTMP + H+  (cytosol)
   Genes: EC958_RS07185

65. UMP Kinase (UMPK), EC 2.7.4.14, 2.7.4.22, 2.7.4.4
   ATP + UMP <-> ADP + UDP  (cytosol)

66. Adenylosuccinate Synthase (ADSS), EC 6.3.4.4
   L-aspartate + GTP + IMP -> N6-(1,2-Dicarboxyethyl)-AMP + GDP + 2 H+ + phosphate  (cytosol)
   Genes: 941322.6.4728.peg

67. ITPcytidine 5-phosphotransferase (CYTDK3), EC 2.7.4.14
   Cytidine + ITP(3-) -> CMP + H+ + IDP(3-)  (cytosol)
   Genes: EC958_RS05175

68. Nucleoside-Diphosphate Kinase (ATP:IDP) (NDPK9), EC 2.7.4.6
   ATP + IDP(3-) <-> ADP + ITP(3-)  (cytosol)
   Genes: EC958_RS14315

69. Guanylate Kinase (GMP:ATP) (GK1), EC 2.7.4.8
   ATP + GMP <-> ADP + GDP  (cytosol)
   Genes: EC958_RS23590 or EC958_RS20645

70. GMP Reductase (GMPR), EC 1.7.1.7
   GMP + 2 H+ + NADPH -> IMP + NADP+ + Ammonium  (cytosol)
   Genes: 941322.6.245.peg

71. IMP Dehydrogenase (IMPD), EC 1.1.1.205
   H2O + IMP + NAD+ -> H+ + NADH + Xanthosine 5-phosphate  (cytosol)
   Genes: 941322.6.2848_19.peg

72. GMP Synthase (GMPS2), EC 6.3.5.2
   ATP + L-glutamine + H2O + Xanthosine 5-phosphate -> AMP + L-glutamate + GMP + 2 H+ + Diphosphate  (cytosol)
   Genes: 941322.6.2849_17.peg

73. 5-Nucleotidase (GMP) (NTD9), EC 3.1.3.5
   GMP + H2O -> Guanosine + phosphate  (cytosol)
   Genes: EC958_RS22635 or EC958_RS02505

74. Guanosine ribohydrolase (GNNUC), EC 3.2.2.1
   Guanosine + H2O -> Guanine + D-ribose  (cytosol)
   Genes: EC958_RS12620 or EC958_RS00155

75. guanosine kinase (GSNK), EC 2.7.1.73
   ATP + Guanosine -> ADP + GMP + H+  (cytosol)
   Genes: EC958_RS02490

76. 5-Nucleotidase (XMP) (NTD10), EC 3.1.3.5
   H2O + Xanthosine 5-phosphate -> phosphate + xanthosine  (cytosol)
   Genes: EC958_RS22635 or EC958_RS02505

77. Xanthosine hydrolase (XTSNH), EC 3.2.2.8
   H2O + xanthosine -> D-ribose + Xanthine  (cytosol)
   Genes: EC958_RS00155 or EC958_RS12620